C_symbiosum (DriesClose/Validation-PaRMMoSaHN): N-acetylglucosamine degradation I
Organism: an organism or community that the file does not name
4 reactions and 3 genes.

1. N-Acetyl-D-glucosamine-6-phosphate amidohydrolase (rxn01484_c0), EC 3.5.1.25, 3.5.1.80
   H2O + N-Acetyl-D-glucosamine 6-phosphate → Acetate + D-Glucosamine phosphate  (cytosol)
   Genes: NOEMGP_12120

2. N-Acetyl-D-galactosamine 6-phosphate amidohydrolase (rxn03504_c0), EC 3.5.1.25, 3.5.1.80
   H2O + N-Acetyl-D-galactosamine 6-phosphate ⇌ Acetate + D-Galactosamine 6-phosphate  (cytosol)
   Genes: NOEMGP_12120

3. D-glucosamine-6-phosphate aminohydrolase (ketol isomerizing) (rxn00552_c0), EC 3.5.99.6, 5.3.1.10
   H2O + D-Glucosamine phosphate → NH3 + D-fructose-6-phosphate  (cytosol)
   Genes: NOEMGP_07645 or NOEMGP_12665

4. D-glucosamine-6-phosphate aminohydrolase (ketol isomerizing) (rxn15061_c0), EC 3.5.99.6, 5.3.1.10
   H2O + D-Glucosamine phosphate → NH3 + 6-O-phosphonato-beta-D-fructofuranose  (cytosol)
   Genes: NOEMGP_07645 or NOEMGP_12665

Genes: NOEMGP_07645, NOEMGP_12665, NOEMGP_12120